Fatty acid degradation - Pseudomonas aeruginosa RP73
KEGG pathway prp00071
Organism: Pseudomonas aeruginosa RP73 (Prokaryotes > Bacteria > other Gammaproteobacteria > Pseudomonas)
Projected from a reference pathway through KEGG orthologs, so not all of it need apply to this organism.
Class: Metabolism > Lipid metabolism

beta-Oxidation (module M00087, complete in this genome):
1) Palmitoyl-CoA => trans-Hexadec-2-enoyl-CoA. Palmitoyl-CoA + FAD <=> trans-Hexadec-2-enoyl-CoA + FADH2 (R01279, EC 1.3.8.7, 1.3.8.8, 1.3.99.-). Catalysed by acyl-CoA dehydrogenase: M062_13260, M062_04285, M062_08200, M062_26330, M062_11530, M062_26250; long-chain-acyl-CoA dehydrogenase: M062_06450, M062_23360; acyl-CoA dehydrogenase: M062_15045.
2) trans-Hexadec-2-enoyl-CoA <=> (S)-3-Hydroxyhexadecanoyl-CoA. (S)-3-Hydroxyhexadecanoyl-CoA <=> trans-Hexadec-2-enoyl-CoA + H2O (R04738, EC 4.2.1.17). Catalysed by enoyl-CoA hydratase: M062_08675, M062_19015; 3-hydroxyacyl-CoA dehydrogenase / enoyl-CoA hydratase / 3-hydroxybutyryl-CoA epimerase: M062_09065; 3-hydroxyacyl-CoA dehydrogenase / enoyl-CoA hydratase / 3-hydroxybutyryl-CoA epimerase / enoyl-CoA isomerase: fadB (M062_16120).
3) (S)-3-Hydroxyhexadecanoyl-CoA <=> 3-Oxopalmitoyl-CoA. (S)-3-Hydroxyhexadecanoyl-CoA + NAD+ <=> 3-Oxopalmitoyl-CoA + NADH + H+ (R04737, EC 1.1.1.35). Catalysed by 3-hydroxyacyl-CoA dehydrogenase / enoyl-CoA hydratase / 3-hydroxybutyryl-CoA epimerase: M062_09065; 3-hydroxyacyl-CoA dehydrogenase / enoyl-CoA hydratase / 3-hydroxybutyryl-CoA epimerase / enoyl-CoA isomerase: fadB.
4) 3-Oxopalmitoyl-CoA <=> Tetradecanoyl-CoA + Acetyl-CoA. Tetradecanoyl-CoA + Acetyl-CoA <=> CoA + 3-Oxopalmitoyl-CoA (R03991, EC 2.3.1.16). Catalysed by acetyl-CoA acyltransferase: fadA (M062_16115), M062_18430, M062_15740.
5) Tetradecanoyl-CoA => trans-Tetradec-2-enoyl-CoA. Tetradecanoyl-CoA + FAD <=> trans-Tetradec-2-enoyl-CoA + FADH2 (R03990, EC 1.3.8.7, 1.3.8.8, 1.3.99.-). Catalysed by acyl-CoA dehydrogenase: M062_13260, M062_04285, M062_08200, M062_26330, M062_11530, M062_26250; long-chain-acyl-CoA dehydrogenase: M062_06450, M062_23360; acyl-CoA dehydrogenase: M062_15045.
6) trans-Tetradec-2-enoyl-CoA <=> (S)-3-Hydroxytetradecanoyl-CoA. (S)-3-Hydroxytetradecanoyl-CoA <=> trans-Tetradec-2-enoyl-CoA + H2O (R04740, EC 4.2.1.17). Catalysed by enoyl-CoA hydratase: M062_08675, M062_19015; 3-hydroxyacyl-CoA dehydrogenase / enoyl-CoA hydratase / 3-hydroxybutyryl-CoA epimerase: M062_09065; 3-hydroxyacyl-CoA dehydrogenase / enoyl-CoA hydratase / 3-hydroxybutyryl-CoA epimerase / enoyl-CoA isomerase: fadB.
7) (S)-3-Hydroxytetradecanoyl-CoA <=> 3-Oxotetradecanoyl-CoA. (S)-3-Hydroxytetradecanoyl-CoA + NAD+ <=> 3-Oxotetradecanoyl-CoA + NADH (R04739, EC 1.1.1.35). Catalysed by 3-hydroxyacyl-CoA dehydrogenase / enoyl-CoA hydratase / 3-hydroxybutyryl-CoA epimerase: M062_09065; 3-hydroxyacyl-CoA dehydrogenase / enoyl-CoA hydratase / 3-hydroxybutyryl-CoA epimerase / enoyl-CoA isomerase: fadB.
8) 3-Oxotetradecanoyl-CoA <=> Lauroyl-CoA + Acetyl-CoA. Lauroyl-CoA + Acetyl-CoA <=> CoA + 3-Oxotetradecanoyl-CoA (R03858, EC 2.3.1.16). Catalysed by acetyl-CoA acyltransferase: fadA, M062_18430, M062_15740.
9) Lauroyl-CoA => 2-trans-Dodecenoyl-CoA. Lauroyl-CoA + FAD <=> 2-trans-Dodecenoyl-CoA + FADH2 (R03857, EC 1.3.8.7, 1.3.8.8, 1.3.99.-). Catalysed by acyl-CoA dehydrogenase: M062_13260, M062_04285, M062_08200, M062_26330, M062_11530, M062_26250; long-chain-acyl-CoA dehydrogenase: M062_06450, M062_23360; acyl-CoA dehydrogenase: M062_15045.
10) 2-trans-Dodecenoyl-CoA <=> (S)-3-Hydroxydodecanoyl-CoA. (S)-3-Hydroxydodecanoyl-CoA <=> 2-trans-Dodecenoyl-CoA + H2O (R04170, EC 4.2.1.17). Catalysed by enoyl-CoA hydratase: M062_08675, M062_19015; 3-hydroxyacyl-CoA dehydrogenase / enoyl-CoA hydratase / 3-hydroxybutyryl-CoA epimerase: M062_09065; 3-hydroxyacyl-CoA dehydrogenase / enoyl-CoA hydratase / 3-hydroxybutyryl-CoA epimerase / enoyl-CoA isomerase: fadB.
11) (S)-3-Hydroxydodecanoyl-CoA <=> 3-Oxododecanoyl-CoA. (S)-3-Hydroxydodecanoyl-CoA + NAD+ <=> 3-Oxododecanoyl-CoA + NADH + H+ (R04741, EC 1.1.1.35). Catalysed by 3-hydroxyacyl-CoA dehydrogenase / enoyl-CoA hydratase / 3-hydroxybutyryl-CoA epimerase: M062_09065; 3-hydroxyacyl-CoA dehydrogenase / enoyl-CoA hydratase / 3-hydroxybutyryl-CoA epimerase / enoyl-CoA isomerase: fadB.
12) 3-Oxododecanoyl-CoA <=> Decanoyl-CoA + Acetyl-CoA. Decanoyl-CoA + Acetyl-CoA <=> CoA + 3-Oxododecanoyl-CoA (R04742, EC 2.3.1.16). Catalysed by acetyl-CoA acyltransferase: fadA, M062_18430, M062_15740.
13) Decanoyl-CoA => trans-Dec-2-enoyl-CoA. Decanoyl-CoA + FAD <=> trans-Dec-2-enoyl-CoA + FADH2 (R04754, EC 1.3.8.7, 1.3.8.8, 1.3.99.-). Catalysed by acyl-CoA dehydrogenase: M062_13260, M062_04285, M062_08200, M062_26330, M062_11530, M062_26250; long-chain-acyl-CoA dehydrogenase: M062_06450, M062_23360; acyl-CoA dehydrogenase: M062_15045.
14) trans-Dec-2-enoyl-CoA <=> (S)-Hydroxydecanoyl-CoA. (S)-Hydroxydecanoyl-CoA <=> trans-Dec-2-enoyl-CoA + H2O (R04744, EC 4.2.1.17). Catalysed by enoyl-CoA hydratase: M062_08675, M062_19015; 3-hydroxyacyl-CoA dehydrogenase / enoyl-CoA hydratase / 3-hydroxybutyryl-CoA epimerase: M062_09065; 3-hydroxyacyl-CoA dehydrogenase / enoyl-CoA hydratase / 3-hydroxybutyryl-CoA epimerase / enoyl-CoA isomerase: fadB.
15) (S)-Hydroxydecanoyl-CoA <=> 3-Oxodecanoyl-CoA. Reaction R04743. No gene is listed for this step.
16) 3-Oxodecanoyl-CoA <=> Octanoyl-CoA + Acetyl-CoA. Octanoyl-CoA + Acetyl-CoA <=> CoA + 3-Oxodecanoyl-CoA (R03778, EC 2.3.1.16). Catalysed by acetyl-CoA acyltransferase: fadA, M062_18430, M062_15740.
17) Octanoyl-CoA => trans-Oct-2-enoyl-CoA. Octanoyl-CoA + FAD <=> trans-Oct-2-enoyl-CoA + FADH2 (R03777, EC 1.3.8.7, 1.3.8.8, 1.3.99.-). Catalysed by acyl-CoA dehydrogenase: M062_13260, M062_04285, M062_08200, M062_26330, M062_11530, M062_26250; long-chain-acyl-CoA dehydrogenase: M062_06450, M062_23360; acyl-CoA dehydrogenase: M062_15045.
18) trans-Oct-2-enoyl-CoA <=> (S)-3-Hydroxyoctanoyl-CoA. (S)-3-Hydroxyoctanoyl-CoA <=> trans-Oct-2-enoyl-CoA + H2O (R04746, EC 4.2.1.17). Catalysed by enoyl-CoA hydratase: M062_08675, M062_19015; 3-hydroxyacyl-CoA dehydrogenase / enoyl-CoA hydratase / 3-hydroxybutyryl-CoA epimerase: M062_09065; 3-hydroxyacyl-CoA dehydrogenase / enoyl-CoA hydratase / 3-hydroxybutyryl-CoA epimerase / enoyl-CoA isomerase: fadB.
19) (S)-3-Hydroxyoctanoyl-CoA <=> 3-Oxooctanoyl-CoA. (S)-3-Hydroxyoctanoyl-CoA + NAD+ <=> 3-Oxooctanoyl-CoA + NADH + H+ (R04745, EC 1.1.1.35). Catalysed by 3-hydroxyacyl-CoA dehydrogenase / enoyl-CoA hydratase / 3-hydroxybutyryl-CoA epimerase: M062_09065; 3-hydroxyacyl-CoA dehydrogenase / enoyl-CoA hydratase / 3-hydroxybutyryl-CoA epimerase / enoyl-CoA isomerase: fadB.
20) 3-Oxooctanoyl-CoA <=> Hexanoyl-CoA + Acetyl-CoA. Hexanoyl-CoA + Acetyl-CoA <=> CoA + 3-Oxooctanoyl-CoA (R04747, EC 2.3.1.16). Catalysed by acetyl-CoA acyltransferase: fadA, M062_18430, M062_15740.
21) Hexanoyl-CoA => trans-Hex-2-enoyl-CoA. Hexanoyl-CoA + FAD <=> trans-Hex-2-enoyl-CoA + FADH2 (R04751, EC 1.3.8.1, 1.3.8.7, 1.3.8.8, 1.3.99.-). Catalysed by butyryl-CoA dehydrogenase: M062_13270; acyl-CoA dehydrogenase: M062_13260, M062_04285, M062_08200, M062_26330, M062_11530, M062_26250; long-chain-acyl-CoA dehydrogenase: M062_06450, M062_23360; acyl-CoA dehydrogenase: M062_15045.
22) trans-Hex-2-enoyl-CoA <=> (S)-Hydroxyhexanoyl-CoA. (S)-Hydroxyhexanoyl-CoA <=> trans-Hex-2-enoyl-CoA + H2O (R04749, EC 4.2.1.17). Catalysed by enoyl-CoA hydratase: M062_08675, M062_19015; 3-hydroxyacyl-CoA dehydrogenase / enoyl-CoA hydratase / 3-hydroxybutyryl-CoA epimerase: M062_09065; 3-hydroxyacyl-CoA dehydrogenase / enoyl-CoA hydratase / 3-hydroxybutyryl-CoA epimerase / enoyl-CoA isomerase: fadB.
23) (S)-Hydroxyhexanoyl-CoA <=> 3-Oxohexanoyl-CoA. (S)-Hydroxyhexanoyl-CoA + NAD+ <=> 3-Oxohexanoyl-CoA + NADH + H+ (R04748, EC 1.1.1.35). Catalysed by 3-hydroxyacyl-CoA dehydrogenase / enoyl-CoA hydratase / 3-hydroxybutyryl-CoA epimerase: M062_09065; 3-hydroxyacyl-CoA dehydrogenase / enoyl-CoA hydratase / 3-hydroxybutyryl-CoA epimerase / enoyl-CoA isomerase: fadB.
24) 3-Oxohexanoyl-CoA <=> Butanoyl-CoA + Acetyl-CoA. Acetyl-CoA + Butanoyl-CoA <=> CoA + 3-Oxohexanoyl-CoA (R01177, EC 2.3.1.16, 2.3.1.9). Catalysed by acetyl-CoA C-acetyltransferase: M062_13275, M062_09060, M062_10430, M062_20760; acetyl-CoA acyltransferase: fadA, M062_18430, M062_15740.
25) Butanoyl-CoA => Crotonoyl-CoA. Butanoyl-CoA + FAD <=> FADH2 + Crotonoyl-CoA (R01175, EC 1.3.8.1, 1.3.8.7, 1.3.99.-). Catalysed by butyryl-CoA dehydrogenase: M062_13270; acyl-CoA dehydrogenase: M062_13260, M062_04285, M062_08200, M062_26330, M062_11530, M062_26250; acyl-CoA dehydrogenase: M062_15045.
26) Crotonoyl-CoA <=> (S)-3-Hydroxybutanoyl-CoA. (S)-3-Hydroxybutanoyl-CoA <=> Crotonoyl-CoA + H2O (R03026, EC 4.2.1.17). Catalysed by enoyl-CoA hydratase: M062_08675, M062_19015; 3-hydroxyacyl-CoA dehydrogenase / enoyl-CoA hydratase / 3-hydroxybutyryl-CoA epimerase: M062_09065; 3-hydroxyacyl-CoA dehydrogenase / enoyl-CoA hydratase / 3-hydroxybutyryl-CoA epimerase / enoyl-CoA isomerase: fadB.
27) (S)-3-Hydroxybutanoyl-CoA <=> Acetoacetyl-CoA. (S)-3-Hydroxybutanoyl-CoA + NAD+ <=> Acetoacetyl-CoA + NADH + H+ (R01975, EC 1.1.1.35). Catalysed by 3-hydroxyacyl-CoA dehydrogenase / enoyl-CoA hydratase / 3-hydroxybutyryl-CoA epimerase: M062_09065; 3-hydroxyacyl-CoA dehydrogenase / enoyl-CoA hydratase / 3-hydroxybutyryl-CoA epimerase / enoyl-CoA isomerase: fadB.
28) Acetoacetyl-CoA <=> Acetyl-CoA. 2 Acetyl-CoA <=> CoA + Acetoacetyl-CoA (R00238, EC 2.3.1.16, 2.3.1.9). Catalysed by acetyl-CoA C-acetyltransferase: M062_13275, M062_09060, M062_10430, M062_20760; acetyl-CoA acyltransferase: fadA, M062_18430, M062_15740.

Further reactions:
* Hexadecanoic acid <=> Palmitoyl-CoA. ATP + Hexadecanoic acid + CoA <=> AMP + Palmitoyl-CoA + Diphosphate (R01280, EC 6.2.1.3). Catalysed by long-chain-fatty-acid---CoA ligase: M062_17620, M062_17625, M062_08615.
* (S)-3-Hydroxybutanoyl-CoA <=> (R)-3-Hydroxybutanoyl-CoA (R03276, EC 5.1.2.3). Catalysed by 3-hydroxyacyl-CoA dehydrogenase / enoyl-CoA hydratase / 3-hydroxybutyryl-CoA epimerase: M062_09065; 3-hydroxyacyl-CoA dehydrogenase / enoyl-CoA hydratase / 3-hydroxybutyryl-CoA epimerase / enoyl-CoA isomerase: fadB.
* Glutaryl-CoA => Crotonoyl-CoA. Glutaryl-CoA + FAD <=> FADH2 + Crotonoyl-CoA + CO2 (R02487, EC 1.3.8.6). Catalysed by glutaryl-CoA dehydrogenase: M062_02235.
* cis,cis-3,6-Dodecadienoyl-CoA <=> trans,cis-Lauro-2,6-dienoyl-CoA (R04756, EC 5.3.3.8). Catalysed by 3-hydroxyacyl-CoA dehydrogenase / enoyl-CoA hydratase / 3-hydroxybutyryl-CoA epimerase / enoyl-CoA isomerase: fadB.
* Primary alcohol <=> Aldehyde. Primary alcohol + NAD+ <=> Aldehyde + NADH + H+ (R00623, EC 1.1.1.1). Catalysed by S-(hydroxymethyl)glutathione dehydrogenase / alcohol dehydrogenase: M062_19205; alcohol dehydrogenase, propanol-preferring: M062_28590.
* Aldehyde <=> Fatty acid. Aldehyde + NAD+ + H2O <=> Fatty acid + NADH + H+ (R00631, EC 1.2.1.3). Catalysed by aldehyde dehydrogenase (NAD+): M062_25845.
* Fatty acid => omega-Hydroxy fatty acid. Fatty acid + Oxygen + 2 Reduced rubredoxin + 2 H+ <=> omega-Hydroxy fatty acid + 2 Oxidized rubredoxin + H2O (R01347, EC 1.14.15.3). Catalysed by alkane 1-monooxygenase: M062_13675, M062_08150.
* Oxidized rubredoxin => Reduced rubredoxin. 2 Reduced rubredoxin + NAD+ + H+ <=> 2 Oxidized rubredoxin + NADH (R02000, EC 1.18.1.1). Catalysed by rubredoxin---NAD+ reductase: M062_28170.
* Reduced rubredoxin + Alkane => Primary alcohol + Oxidized rubredoxin. Alkane + 2 Reduced rubredoxin + Oxygen + 2 H+ <=> 2 Oxidized rubredoxin + Primary alcohol + H2O (R02281, EC 1.14.15.3). Catalysed by alkane 1-monooxygenase: M062_13675, M062_08150.

Modules complete in this genome:
* beta-Oxidation, acyl-CoA synthesis (M00086)
* beta-Oxidation (M00087)
